One subsystem of output_pathwaytools_IAI1 (PaulineGHG/aucomana), a genome-scale metabolic model of an organism or community that the file does not name: 4 reactions and 9 genes.

- a 2,3,4-saturated fatty acid + CoA + ATP → a 2,3,4-saturated fatty acyl CoA + diphosphate + AMP in the cytosol. 2,3,4-saturated fatty acyl-CoA synthetase, encoded by ECIAI1_1874.
- a (2E)-2-enoyl-CoA + H2O → a 2,3,4-saturated (3S)-3-hydroxyacyl-CoA in the cytosol. enoyl-CoA hydratase-isomerase, encoded by (ECIAI1_1394) or (ECIAI1_4039) or (ECIAI1_1393) or (ECIAI1_2418).
- a 2,3,4-saturated (3S)-3-hydroxyacyl-CoA + NAD+ → NADH + a 2,3,4-saturated 3-oxoacyl-CoA + H+ in the cytosol. putative 3-hydroxyacyl-CoA dehydrogenase, encoded by (ECIAI1_4039) or (ECIAI1_1488) or (ECIAI1_2418).
- CoA + a 2,3,4-saturated 3-oxoacyl-CoA → a 2,3,4-saturated fatty acyl CoA + acetyl-CoA in the cytosol. beta-ketoacyl-CoA thiolase, anaerobic, subunit, encoded by (ECIAI1_1397) or (ECIAI1_4038) or (ECIAI1_2419).

Subsystem: fatty acid beta-oxidation II (peroxisome)